ROS detoxification in Yersinia enterocolitica subsp enterocolitica 8081
Subsystem of AGORA2 Yersinia enterocolitica subsp enterocolitica 8081, a genome-scale metabolic model of Yersinia enterocolitica subsp enterocolitica 8081, version 2.01. It holds 3 reactions and 5 genes.

1. Superoxide Dismutase (SPODM), EC 1.15.1.1
   2 H+ + 2 superoxide → Hydrogen peroxide + O2  (cytosol)
   Genes: g.26596.CDS.4113 or g.26596.CDS.2944 or g.26596.CDS.162
   KEGG R00275; MetaNetX MNXR104498

2. hydrogen peroxide reductase (thioredoxin) (THIORDXi), EC 1.11.1.7
   Hydrogen peroxide + Reduced thioredoxin → 2 H2O + Oxidized thioredoxin  (cytosol)
   Genes: g.26596.CDS.999
   MetaNetX MNXR84323

3. Hydrogen-Peroxide:Hydrogen-Peroxide Oxidoreductase Ec:1.11.1.6 (r0010)
   2 Hydrogen peroxide → 2 H2O + O2  (cytosol)
   Genes: g.26596.CDS.1237 or g.26596.CDS.1237
   MetaNetX MNXR1045